KBase model GCF_000183405.1: Cofactor and Prosthetic Group Biosynthesis
Organism: Calditerrivibrio nitroreducens DSM 19672
5 reactions and 8 genes.
The model file names no subsystems; reactions are grouped by the subsystem or pathway that their identifiers have in BiGG, VMH, KEGG or MetaCyc, so a group may be only a fragment of its pathway.

reaction | equation | compartment | EC | gene rule | PMID
rxn08180_c0: Biotin synthase | S-Adenosyl-L-methionine + S + Dethiobiotin -> L-Methionine + H+ + BIOT + 5'-Deoxyadenosine | cytosol | 2.8.1.6 | CALNI_RS00580 and CALNI_RS07630 | -
rxn05293_c0: 2C-methyl-D-erythritol 2,4 cyclodiphosphate dehydratase | NADH + H+ + 2-C-methyl-D-erythritol2-4-cyclodiphosphate -> H2O + NAD + 1-Hydroxy-2-methyl-2-butenyl 4-diphosphate | cytosol | - | CALNI_RS05670 | -
rxn09310_c0: thiazole phosphate synthesis | ATP + L-Tyrosine + L-Cysteine + 1-deoxy-D-xylulose5-phosphate -> H2O + CO2 + PPi + AMP + L-Alanine + 2 H+ + 4-Methyl-5--2-phosphoethyl-thiazole + 4-Hydroxy-benzylalcohol | cytosol | - | CALNI_RS02450 and CALNI_RS03105 and CALNI_RS08470 and CALNI_RS00345 | -
rxn04046_c0: Cobalt-precorrin-2 C(20)-methyltransferase | S-Adenosyl-L-methionine + 2 H+ + Cobalt-precorrin 2 <-> S-Adenosyl-homocysteine + Cobalt-precorrin 3 | cytosol | 2.1.1.151 | CALNI_RS10695 | -
rxn10094_c0: S-adenosylmethione:2-demethylmenaquinone methyltransferase | S-Adenosyl-L-methionine + 2-Demethylmenaquinone 8 -> S-Adenosyl-homocysteine + H+ + Menaquinone 8 | cytosol | - | - | -